Amino acids and related molecules in an organism or community that the file does not name
Subsystem of lane122s000520_bin.1.p (franciscozorrilla/soil_auxo), a genome-scale metabolic model of an organism or community that the file does not name. It holds 12 reactions and 7 genes.
The model file names no subsystems; reactions are grouped by the subsystem or pathway that their identifiers have in BiGG, VMH, KEGG or MetaCyc, so a group may be only a fragment of its pathway.

reaction | equation | compartment | EC | gene rule | PMID
Arginase | L-Arginine + H2O → L Ornithine + Urea | cytosol | 3.5.3.1 | NODE_19_length_95563_cov_32_152158_22 | -
Ornithine carbamoyltransferase | Carbamoyl phosphate + L Ornithine ⇌ L-Citrulline + H+ + Phosphate | cytosol | 2.1.3.3 | NODE_42_length_46430_cov_27_869199_38 | -
Ornithine transaminase | 2-Oxoglutarate + L Ornithine → L-Glutamate 5-semialdehyde + L-Glutamate | cytosol | 2.6.1.13 | NODE_19_length_95563_cov_32_152158_21 | -
Histidinol phosphate transaminase | L-Glutamate + 3-(Imidazol-4-yl)-2-oxopropyl phosphate ⇌ 2-Oxoglutarate + L-Histidinol phosphate | cytosol | 2.6.1.9 | NODE_7_length_151870_cov_23_021457_60 | -
D alanyl aminopeptidase | D-Alanyl-D-alanine + H2O → 2 D-Alanine | extracellular space | 3.4.13.22 | NODE_88_length_11454_cov_22_148457_4 | -
Dihydroxy acid dehydratase  2 3 dihydroxy 3 methylpentanoate | (R)-2,3-Dihydroxy-3-methylpentanoate → R 2 Oxo 3 methylpentanoate + H2O | cytosol | - | NODE_7_length_151870_cov_23_021457_94 | -
Isoleucine dehydrogenase | H2O + L-Isoleucine + NAD+ ⇌ R 2 Oxo 3 methylpentanoate + H+ + NADH + Ammonium | cytosol | 1.4.1.20, 1.4.1.9 | - | -
3 hydroxyisobutyryl CoA hydrolase | H2O + S 3 Hydroxyisobutyryl CoA C25H38N7O18P3S → 3-Hydroxy-2-methylpropanoate + CoA + 2 H+ | cytosol | 3.1.2.4 | - | -
L methionine S oxide reductase  trdrd | L Methionine S oxide + Reduced thioredoxin → H2O + L-Methionine + Oxidized thioredoxin | cytosol | 1.8.4.13, 1.8.4.14 | - | -
L methionine R oxide  H2O2 | Hydrogen peroxide + L-Methionine → H2O + L methionine R oxide | cytosol | - | NODE_99_length_7467_cov_6_692693_10 | -
L methionine R oxide reductase  trdrd | L methionine R oxide + Reduced thioredoxin → H2O + L-Methionine + Oxidized thioredoxin | cytosol | - | NODE_99_length_7467_cov_6_692693_10 | -
Sulfinoalanine decarboxylase | L-Cysteate + H+ → CO2 + Taurine | cytosol | 4.1.1.15, 4.1.1.29 | - | -